PlantCoreMetabolism v1.3.0 (cropsinsilico/tissue-specific-FBA-models): starchbiosynthesis
Organism: an organism or community that the file does not name
6 reactions and 47 genes.

- GLC-1-P + 0.45 H+ + 0.1 aATP + 0.9 ATP => ADP-D-GLUCOSE + 0.45 bPPI + 0.55 PPi in the compartment p1. GLUC1PADENYLTRANS-RXN:Glucose-1-phosphate adenylyltransferase (EC 2.7.7.27), encoded by Glyma.04G011900 or Glyma.17G015600 or Glyma.04G030300 or Glyma.02G304500 or Glyma.12G042400 or Glyma.11G116600 or Glyma.19G223100 or Glyma.14G009300 or Glyma.17G252500 or Glyma.14G072500 or Glyma.07G258500 or Glyma.06G030400 or Glyma.03G226100 or Glyma.01G079600 or Glyma.06G011700.
- ADP-D-GLUCOSE => 0.2 aADP + 0.8 H+ + STARCH + 0.8 ADP in the compartment p1. GLYCOGENSYN-RXN:Starch (bacterial glycogen) synthase (EC 2.4.1.21), encoded by Glyma.14G120500 or Glyma.01G019100 or Glyma.08G082600 or Glyma.13G204700 or Glyma.04G235200 or Glyma.07G260500 or Glyma.13G062700 or Glyma.10G127300 or Glyma.19G022900 or Glyma.05G127800 or Glyma.06G129400 or Glyma.15G108000 or Glyma.14G143800 or Glyma.18G260100 or Glyma.09G203700.
- GLC-1-P <=> GLC-6-P in the compartment p1. PHOSPHOGLUCMUT-RXN:|Phosphoglucomutase| (EC 5.4.2.2), encoded by Glyma.10G210700 or Glyma.10G241000 or Glyma.20G153600 or Glyma.03G046100 or Glyma.20G179900 or Glyma.08G044100 or Glyma.20G018000 or Glyma.03G042000 or Glyma.20G153600 or Glyma.05G237000 or Glyma.10G241000.
- GLC-6-P <=> FRUCTOSE-6P in the compartment p1. PGLUCISOM-RXN:Glucose-6-phosphate isomerase (EC 5.3.1.9), encoded by Glyma.06G094300 or Glyma.19G017200 or Glyma.06G093100 or Glyma.14G180500 or Glyma.06G094300 or Glyma.04G092400 or Glyma.06G032500 or Glyma.14G180500 or Glyma.04G092400 or Glyma.06G093100 or Glyma.02G212600 or Glyma.02G212600 or Glyma.04G032600.
- GLC-1-P <=> GLC-6-P in the c1. PHOSPHOGLUCMUT-RXN:|Phosphoglucomutase| (EC 5.4.2.2), encoded by Glyma.10G210700 or Glyma.10G241000 or Glyma.20G153600 or Glyma.03G046100 or Glyma.20G179900 or Glyma.08G044100 or Glyma.20G018000 or Glyma.03G042000 or Glyma.20G153600 or Glyma.05G237000 or Glyma.10G241000.
- GLC-6-P <=> FRUCTOSE-6P in the c1. PGLUCISOM-RXN:Glucose-6-phosphate isomerase (EC 5.3.1.9), encoded by Glyma.06G094300 or Glyma.19G017200 or Glyma.06G093100 or Glyma.14G180500 or Glyma.06G094300 or Glyma.04G092400 or Glyma.06G032500 or Glyma.14G180500 or Glyma.04G092400 or Glyma.06G093100 or Glyma.02G212600 or Glyma.02G212600 or Glyma.04G032600.